AGORA2 Escherichia coli KTE175: Steroid metabolism
Organism: Escherichia coli KTE175
4 reactions and 6 genes.

1. 3alpha,7alpha,24-trihydroxy-5beta-cholestanoyl-CoA oxidoreductase (NAD)
   25(S)-trihydroxycoprostanoyl-CoA + NAD+ ⇌ 3a,7a-Dihydroxy-5b-24-oxocholestanoyl-CoA + H+ + NADH  (cytosol)
   Genes: A135_RS08845 or A135_RS00635

2. 11-Deoxycorticosterone ketol-isomerase
   11-deoxycorticosterone ⇌ 20-Hydroxy-3-oxopregn-4-en-21-al  (cytosol)
   Genes: WP_000724161.1 or A135_RS06540

3. 20Alpha-Hydroxycholesterol, Hydrogen-Donor:Oxygen Oxidoreductase (17-Alpha-Hydroxylating), EC 1.14.99.9
   20-hydroxycholesterol + H+ + NADPH + O2 → 17Alpha,20Alpha-Dihydroxycholesterol + H2O + NADP+  (cytosol)
   Genes: WP_000105636.1
   KEGG R04853

4. Steryl-Sulfatase, EC 3.1.6.2
   3beta-hydroxyandrost-5-en-17-one 3-sulfate(1-) + H2O → 3beta-hydroxyandrost-5-en-17-one + H+ + sulfate  (cytosol)
   Genes: A135_RS01540
   KEGG R03404; MetaNetX MNXR104605